Arachidonic acid metabolism in Bacillus clausii (strain KSM-K16)
Subsystem of Path2Models BMID000000140784, a genome-scale metabolic model of Bacillus clausii (strain KSM-K16). It holds 4 reactions and 4 genes.
The model assigns no subsystems; reactions are grouped by the KEGG pathway of their KEGG reaction, so a group may be only a fragment of its pathway. Arrows are two-way because the pipeline did not curate directions.

1. Glutathione: 15-HPETE oxidoreductase, EC 1.11.1.9
   15(S)-HPETE(1-) + 2 glutathione <=> glutathione disulfide(2-) + H2O + 15(S)-HETE(1-)  (intracellular)
   Genes: ABC1266
   KEGG R07035

2. Glutathione: 5-HPETE oxidoreductase, EC 1.11.1.9
   2 glutathione + 5(S)-HPTE <=> glutathione disulfide(2-) + H2O + 5-hydroxy-6E,8Z,11Z,14Z-icosatetraenoate  (intracellular)
   Genes: ABC1266
   KEGG R07034

3. (5-Glutamyl)-peptide:amino-acid 5-glutamyltransferase, EC 2.3.2.2
   H(+) + an L-amino acid + leukotriene C4 <=> 5-L-glutamyl amino acid + leukotriene D4  (intracellular)
   Genes: ABC1262 or MetaCyc_GHMP_1308_MONOMER
   KEGG R03867

4. R05055, EC 2.3.2.-, 2.3.2.2, 3.4.13.19, 3.4.14.6
   H2O + leukotriene D4 <=> leukotriene E4(1-) + glycine  (intracellular)
   Genes: MetaCyc_GHMP_2211_MONOMER
   KEGG R05055

Genes: ABC1266, ABC1262, MetaCyc_GHMP_1308_MONOMER, MetaCyc_GHMP_2211_MONOMER